Pentose and glucuronate interconversions in an organism or community that the file does not name
Subsystem of Prevotella ruminicola (mohammadrezazargar/cowmunity1.0), a genome-scale metabolic model of an organism or community that the file does not name. It holds 22 reactions and 17 genes.
The model file names no subsystems; reactions are grouped by the subsystem or pathway that their identifiers have in BiGG, VMH, KEGG or MetaCyc, so a group may be only a fragment of its pathway.

1. UTP:alpha-D-glucose-1-phosphate uridylyltransferase (rxn00213_c0), EC 2.7.7.9
   UTP + Glucose-1-phosphate <=> PPi + UDP-glucose  (cytosol_0)
   Genes: fig|81582.3.peg.2260

2. UDP glucose NAD 6 oxidoreductase (rxn00211_c0), EC 1.1.1.22
   H2O + 2 NAD + UDP-glucose <=> 2 NADH + 3 H+ + UDPglucuronate  (cytosol_0)
   Genes: fig|81582.3.peg.1799

3. D glucuronate aldose ketose isomerase (rxn01080_c0), EC 5.3.1.12
   Glucuronate <=> D-Fructuronate  (cytosol_0)
   Genes: fig|81582.3.peg.2205

4. D-Mannonate:NAD+ 5-oxidoreductase (rxn01775_c0), EC 1.1.1.57
   NAD + D-Mannonate <=> NADH + H+ + D-Fructuronate  (cytosol_0)
   Genes: fig|81582.3.peg.2118

5. ATP:D-ribulose 5-phosphotransferase (rxn01114_c0), EC 2.7.1.16, 2.7.1.47
   ATP + D-Ribulose <=> ADP + H+ + D-Ribulose5-phosphate  (cytosol_0)
   Genes: fig|81582.3.peg.1743

6. L Arabinose aldose ketose isomerase (rxn01292_c0), EC 5.3.1.4
   L-Arabinose <=> L-Ribulose  (cytosol_0)
   Genes: fig|81582.3.peg.1744 or fig|81582.3.peg.1057

7. ATP:L-ribulose 5-phosphotransferase (rxn01763_c0), EC 2.7.1.16
   ATP + L-Ribulose <=> ADP + H+ + L-ribulose-5-phosphate  (cytosol_0)
   Genes: fig|81582.3.peg.1743

8. L-ribulose-5-phosphate 3-epimerase (rxn02321_c0), EC 5.-.-.-, 5.1.3.1, 5.1.3.22
   L-ribulose-5-phosphate <=> L-Xylulose 5-phosphate  (cytosol_0)
   Genes: fig|81582.3.peg.1751 or fig|81582.3.peg.1748

9. L-ribulose-5-phosphate 4-epimerase (rxn04082_c0), EC 5.1.3.4
   L-ribulose-5-phosphate <=> D-Xylulose5-phosphate  (cytosol_0)
   Genes: fig|81582.3.peg.1745

10. ATP:D-xylulose 5-phosphotransferase (rxn01199_c0), EC 2.7.1.17
   ATP + D-Lyxulose <=> ADP + H+ + D-Xylulose5-phosphate  (cytosol_0)
   Genes: fig|81582.3.peg.2227

11. D-Altronate:NAD+ 3-oxidoreductase (rxn01857_c0), EC 1.1.1.58
   NAD + D-Altronate <=> NADH + H+ + D-Tagaturonate  (cytosol_0)
   Genes: fig|81582.3.peg.2119

12. D Galacturonate aldose ketose isomerase (rxn01457_c0), EC 5.3.1.12
   D-Galacturonate <=> D-Tagaturonate  (cytosol_0)
   Genes: fig|81582.3.peg.2205

13. D-mannonate hydro-lyase (rxn03885_c0), EC 4.2.1.8
   D-Mannonate => H2O + 2-keto-3-deoxygluconate  (cytosol_0)
   Genes: fig|81582.3.peg.2117

14. 2-Dehydro-3-deoxy-D-gluconate:NAD+ 5-oxidoreductase (rxn01124_c0), EC 1.1.1.125, 1.1.1.127
   NAD + 2-keto-3-deoxygluconate <=> NADH + H+ + 2,5-Diketo-3-deoxy-D-gluconate  (cytosol_0)
   Genes: fig|81582.3.peg.1259 or fig|81582.3.peg.1259

15. xylitol:NAD oxidoreductase (rxn04064_c0), EC 1.1.1.15
   NAD + Xylitol <=> NADH + H+ + L-Lyxulose  (cytosol_0)

16. ATP L xylulose 1 phosphotransferase (rxn01390_c0), EC 2.7.1.5
   ATP + L-Lyxulose <=> ADP + H+ + L-Xylulose 1-phosphate  (cytosol_0)
   Genes: fig|81582.3.peg.662

17. rxn05122 (rxn05122_c0), EC 3.2.1.67
   H2O + Digalacturonate => 2 D-Galacturonate  (cytosol_0)

18. Poly(1,4-alpha-D-galacturonate) galacturonohydrolase (rxn06064_c0), EC 3.2.1.15, 3.2.1.67
   H2O => D-Galacturonate  (cytosol_0)

19. Pectin pectylhydrolase (rxn15321_c0), EC 3.1.1.11
   H2O + Pectin <=> Methanol + Pectate  (cytosol_0)

20. xylitol:NAD+ oxidoreductase (rxn16319_c0), EC 1.1.1.307
   NAD + Xylitol <=> NADH + H+ + Xylose  (cytosol_0)

21. D xylose aldose ketose isomerase (rxn01044_c0), EC 5.3.1.5
   Xylose <=> D-Lyxulose  (cytosol_0)
   Genes: fig|81582.3.peg.2226 or fig|81582.3.peg.713

Boundary reactions, cytosol_0, enters the system: 4-(4-Deoxy-alpha-D-gluc-4-enuronosyl)-D-galacturonate.